One subsystem of Lactobacillus casei 12A (Tjmoutinho/Lactobacillus), a genome-scale metabolic model of Lacticaseibacillus casei 12A: 8 reactions and 6 genes.
The model file names no subsystems; reactions are grouped by the subsystem or pathway that their identifiers have in BiGG, VMH, KEGG or MetaCyc, so a group may be only a fragment of its pathway.

1. D-erythrose 4-phosphate:NAD+ oxidoreductase, EC 1.2.1.72
   H2O + NAD + D-Erythrose4-phosphate -> NADH + 2 H+ + 4-Phosphoerythronate  (cytosol)
   Genes: 1051650_._8_._peg_._1465

2. NAD-dependent threonine 4-phosphate dehydrogenase, EC 1.1.1.262
   NAD + 4-(Phosphonooxy)-threonine <-> NADH + H+ + 2-Amino-3-oxo-4-phosphonooxybutyrate  (cytosol)
   Genes: (1051650_._8_._peg_._1516 or 1051650_._8_._peg_._2557) or (1051650_._8_._peg_._1516 or 1051650_._8_._peg_._2557)

3. rxn05116
   H+ + 2-Amino-3-oxo-4-phosphonooxybutyrate -> CO2 + 3-Amino-2-oxopropyl phosphate  (cytosol)
   Genes: 1051650_._8_._peg_._1516 or 1051650_._8_._peg_._2557

4. ATP:pyridoxal 5'-phosphotransferase, EC 2.7.1.35
   ATP + Pyridoxal <-> ADP + Pyridoxal phosphate + H+  (cytosol)
   Genes: 1051650_._8_._peg_._2284 or 1051650_._8_._peg_._1400

5. O-Phospho-4-hydroxy-L-threonine phospho-lyase (adding water), EC 4.2.3.1
   H2O + 4-(Phosphonooxy)-threonine -> Phosphate + 4-Hydroxy-L-threonine  (cytosol)
   Genes: 1051650_._8_._peg_._1401

6. ATP:pyridoxine 5'-phosphotransferase, EC 2.7.1.-, 2.7.1.35
   ATP + Pyridoxol <-> ADP + H+ + Pyridoxine phosphate  (cytosol)
   Genes: 1051650_._8_._peg_._2284 or 1051650_._8_._peg_._1400

7. ATP:pyridoxal 5'-phosphotransferase, EC 2.7.1.35
   ATP + PM <-> ADP + H+ + Pyridoxamine phosphate  (cytosol)
   Genes: 1051650_._8_._peg_._2284 or 1051650_._8_._peg_._1400

8. Pyridoxal 5-phosphate synthase
   L-Glutamine + Glyceraldehyde3-phosphate + D-Ribulose5-phosphate -> 3 H2O + Phosphate + Pyridoxal phosphate + L-Glutamate + H+  (cytosol)

Subsystem: Vitamin B6 metabolism